Apolipoprotein A-V (gene APOA5, UniProt Q6Q788, HMDBP10986, locus 11q23); also called Apo-AV, ApoA-V, Apolipoprotein A5, Regeneration-associated protein 3 (part 42 of 46)

Organism: Homo sapiens

Associated metabolites
PC(20:4(6E,8Z,11Z,14Z)-OH(5S)/DiMe(13,5)); PC(20:4(6E,8Z,11Z,14Z)-OH(5S)/DiMe(9,3)); PC(20:4(6E,8Z,11Z,14Z)-OH(5S)/DiMe(9,5)); PC(20:4(6E,8Z,11Z,14Z)-OH(5S)/P-16:0); PC(20:4(6E,8Z,11Z,14Z)-OH(5S)/P-18:0); PC(20:4(6E,8Z,11Z,14Z)-OH(5S)/P-18:1(11Z)); PC(20:4(6E,8Z,11Z,14Z)-OH(5S)/P-18:1(9Z)); PC(20:4(6Z,8E,10E,14Z)-2OH(5S,12R)/14:0); PC(20:4(6Z,8E,10E,14Z)-2OH(5S,12R)/14:1(9Z)); PC(20:4(6Z,8E,10E,14Z)-2OH(5S,12R)/15:0); PC(20:4(6Z,8E,10E,14Z)-2OH(5S,12R)/16:0); PC(20:4(6Z,8E,10E,14Z)-2OH(5S,12R)/16:1(9Z)); PC(20:4(6Z,8E,10E,14Z)-2OH(5S,12R)/17:0); PC(20:4(6Z,8E,10E,14Z)-2OH(5S,12R)/18:0); PC(20:4(6Z,8E,10E,14Z)-2OH(5S,12R)/18:1(11Z)); PC(20:4(6Z,8E,10E,14Z)-2OH(5S,12R)/18:1(9Z)); PC(20:4(6Z,8E,10E,14Z)-2OH(5S,12R)/18:2(9Z,12Z)); PC(20:4(6Z,8E,10E,14Z)-2OH(5S,12R)/18:3(6Z,9Z,12Z)); PC(20:4(6Z,8E,10E,14Z)-2OH(5S,12R)/18:3(9Z,12Z,15Z)); PC(20:4(6Z,8E,10E,14Z)-2OH(5S,12R)/18:4(6Z,9Z,12Z,15Z)); PC(20:4(6Z,8E,10E,14Z)-2OH(5S,12R)/20:0); PC(20:4(6Z,8E,10E,14Z)-2OH(5S,12R)/20:1(11Z)); PC(20:4(6Z,8E,10E,14Z)-2OH(5S,12R)/20:2(11Z,14Z)); PC(20:4(6Z,8E,10E,14Z)-2OH(5S,12R)/20:3(5Z,8Z,11Z)); PC(20:4(6Z,8E,10E,14Z)-2OH(5S,12R)/20:3(8Z,11Z,14Z)); PC(20:4(6Z,8E,10E,14Z)-2OH(5S,12R)/20:4(5Z,8Z,11Z,14Z)); PC(20:4(6Z,8E,10E,14Z)-2OH(5S,12R)/20:4(8Z,11Z,14Z,17Z)); PC(20:4(6Z,8E,10E,14Z)-2OH(5S,12R)/20:5(5Z,8Z,11Z,14Z,17Z)); PC(20:4(6Z,8E,10E,14Z)-2OH(5S,12R)/22:0); PC(20:4(6Z,8E,10E,14Z)-2OH(5S,12R)/22:1(13Z)); PC(20:4(6Z,8E,10E,14Z)-2OH(5S,12R)/22:2(13Z,16Z)); PC(20:4(6Z,8E,10E,14Z)-2OH(5S,12R)/22:3(10Z,13Z,16Z)); PC(20:4(6Z,8E,10E,14Z)-2OH(5S,12R)/22:4(7Z,10Z,13Z,16Z)); PC(20:4(6Z,8E,10E,14Z)-2OH(5S,12R)/22:5(4Z,7Z,10Z,13Z,16Z)); PC(20:4(6Z,8E,10E,14Z)-2OH(5S,12R)/22:5(7Z,10Z,13Z,16Z,19Z)); PC(20:4(6Z,8E,10E,14Z)-2OH(5S,12R)/22:6(4Z,7Z,10Z,13Z,16Z,19Z)); PC(20:4(6Z,8E,10E,14Z)-2OH(5S,12R)/24:0); PC(20:4(6Z,8E,10E,14Z)-2OH(5S,12R)/24:1(15Z)); PC(20:4(6Z,8E,10E,14Z)-2OH(5S,12R)/2:0); PC(20:4(6Z,8E,10E,14Z)-2OH(5S,12R)/DiMe(11,3)); PC(20:4(6Z,8E,10E,14Z)-2OH(5S,12R)/DiMe(11,5)); PC(20:4(6Z,8E,10E,14Z)-2OH(5S,12R)/DiMe(13,5)); PC(20:4(6Z,8E,10E,14Z)-2OH(5S,12R)/DiMe(9,3)); PC(20:4(6Z,8E,10E,14Z)-2OH(5S,12R)/DiMe(9,5)); PC(20:4(6Z,8E,10E,14Z)-2OH(5S,12R)/P-16:0); PC(20:4(6Z,8E,10E,14Z)-2OH(5S,12R)/P-18:0); PC(20:4(6Z,8E,10E,14Z)-2OH(5S,12R)/P-18:1(11Z)); PC(20:4(6Z,8E,10E,14Z)-2OH(5S,12R)/P-18:1(9Z)); PC(20:4(7E,9E,11Z,13E)-3OH(5S,6R,15S)/14:0); PC(20:4(7E,9E,11Z,13E)-3OH(5S,6R,15S)/14:1(9Z)); PC(20:4(7E,9E,11Z,13E)-3OH(5S,6R,15S)/15:0); PC(20:4(7E,9E,11Z,13E)-3OH(5S,6R,15S)/16:0); PC(20:4(7E,9E,11Z,13E)-3OH(5S,6R,15S)/16:1(9Z)); PC(20:4(7E,9E,11Z,13E)-3OH(5S,6R,15S)/17:0); PC(20:4(7E,9E,11Z,13E)-3OH(5S,6R,15S)/18:0); PC(20:4(7E,9E,11Z,13E)-3OH(5S,6R,15S)/18:1(11Z)); PC(20:4(7E,9E,11Z,13E)-3OH(5S,6R,15S)/18:1(9Z)); PC(20:4(7E,9E,11Z,13E)-3OH(5S,6R,15S)/18:2(9Z,12Z)); PC(20:4(7E,9E,11Z,13E)-3OH(5S,6R,15S)/18:3(6Z,9Z,12Z)); PC(20:4(7E,9E,11Z,13E)-3OH(5S,6R,15S)/18:3(9Z,12Z,15Z)); PC(20:4(7E,9E,11Z,13E)-3OH(5S,6R,15S)/18:4(6Z,9Z,12Z,15Z)); PC(20:4(7E,9E,11Z,13E)-3OH(5S,6R,15S)/20:0); PC(20:4(7E,9E,11Z,13E)-3OH(5S,6R,15S)/20:1(11Z)); PC(20:4(7E,9E,11Z,13E)-3OH(5S,6R,15S)/20:2(11Z,14Z)); PC(20:4(7E,9E,11Z,13E)-3OH(5S,6R,15S)/20:3(5Z,8Z,11Z)); PC(20:4(7E,9E,11Z,13E)-3OH(5S,6R,15S)/20:3(8Z,11Z,14Z)); PC(20:4(7E,9E,11Z,13E)-3OH(5S,6R,15S)/20:4(5Z,8Z,11Z,14Z)); PC(20:4(7E,9E,11Z,13E)-3OH(5S,6R,15S)/20:4(8Z,11Z,14Z,17Z)); PC(20:4(7E,9E,11Z,13E)-3OH(5S,6R,15S)/20:5(5Z,8Z,11Z,14Z,17Z)); PC(20:4(7E,9E,11Z,13E)-3OH(5S,6R,15S)/22:0); PC(20:4(7E,9E,11Z,13E)-3OH(5S,6R,15S)/22:1(13Z)); PC(20:4(7E,9E,11Z,13E)-3OH(5S,6R,15S)/22:2(13Z,16Z)); PC(20:4(7E,9E,11Z,13E)-3OH(5S,6R,15S)/22:3(10Z,13Z,16Z)); PC(20:4(7E,9E,11Z,13E)-3OH(5S,6R,15S)/22:4(7Z,10Z,13Z,16Z)); PC(20:4(7E,9E,11Z,13E)-3OH(5S,6R,15S)/22:5(4Z,7Z,10Z,13Z,16Z)); PC(20:4(7E,9E,11Z,13E)-3OH(5S,6R,15S)/22:5(7Z,10Z,13Z,16Z,19Z)); PC(20:4(7E,9E,11Z,13E)-3OH(5S,6R,15S)/22:6(4Z,7Z,10Z,13Z,16Z,19Z)); PC(20:4(7E,9E,11Z,13E)-3OH(5S,6R,15S)/24:0); PC(20:4(7E,9E,11Z,13E)-3OH(5S,6R,15S)/24:1(15Z)); PC(20:4(7E,9E,11Z,13E)-3OH(5S,6R,15S)/2:0); PC(20:4(7E,9E,11Z,13E)-3OH(5S,6R,15S)/DiMe(11,3)); PC(20:4(7E,9E,11Z,13E)-3OH(5S,6R,15S)/DiMe(11,5)); PC(20:4(7E,9E,11Z,13E)-3OH(5S,6R,15S)/DiMe(13,5)); PC(20:4(7E,9E,11Z,13E)-3OH(5S,6R,15S)/DiMe(9,3)); PC(20:4(7E,9E,11Z,13E)-3OH(5S,6R,15S)/DiMe(9,5)); PC(20:4(7E,9E,11Z,13E)-3OH(5S,6R,15S)/P-16:0); PC(20:4(7E,9E,11Z,13E)-3OH(5S,6R,15S)/P-18:0); PC(20:4(7E,9E,11Z,13E)-3OH(5S,6R,15S)/P-18:1(11Z)); PC(20:4(7E,9E,11Z,13E)-3OH(5S,6R,15S)/P-18:1(9Z)); PC(20:4(8Z,11Z,14Z,17Z)-2OH(5S,6R)/14:0); PC(20:4(8Z,11Z,14Z,17Z)-2OH(5S,6R)/14:1(9Z)); PC(20:4(8Z,11Z,14Z,17Z)-2OH(5S,6R)/15:0); PC(20:4(8Z,11Z,14Z,17Z)-2OH(5S,6R)/16:0); PC(20:4(8Z,11Z,14Z,17Z)-2OH(5S,6R)/16:1(9Z)); PC(20:4(8Z,11Z,14Z,17Z)-2OH(5S,6R)/17:0); PC(20:4(8Z,11Z,14Z,17Z)-2OH(5S,6R)/18:0); PC(20:4(8Z,11Z,14Z,17Z)-2OH(5S,6R)/18:1(11Z)); PC(20:4(8Z,11Z,14Z,17Z)-2OH(5S,6R)/18:1(9Z)); PC(20:4(8Z,11Z,14Z,17Z)-2OH(5S,6R)/18:2(9Z,12Z)); PC(20:4(8Z,11Z,14Z,17Z)-2OH(5S,6R)/18:3(6Z,9Z,12Z)); PC(20:4(8Z,11Z,14Z,17Z)-2OH(5S,6R)/18:3(9Z,12Z,15Z)); PC(20:4(8Z,11Z,14Z,17Z)-2OH(5S,6R)/18:4(6Z,9Z,12Z,15Z)); PC(20:4(8Z,11Z,14Z,17Z)-2OH(5S,6R)/20:0); PC(20:4(8Z,11Z,14Z,17Z)-2OH(5S,6R)/20:1(11Z)); PC(20:4(8Z,11Z,14Z,17Z)-2OH(5S,6R)/20:2(11Z,14Z)); PC(20:4(8Z,11Z,14Z,17Z)-2OH(5S,6R)/20:3(5Z,8Z,11Z)); PC(20:4(8Z,11Z,14Z,17Z)-2OH(5S,6R)/20:3(8Z,11Z,14Z)); PC(20:4(8Z,11Z,14Z,17Z)-2OH(5S,6R)/20:4(5Z,8Z,11Z,14Z)); PC(20:4(8Z,11Z,14Z,17Z)-2OH(5S,6R)/20:4(8Z,11Z,14Z,17Z)); PC(20:4(8Z,11Z,14Z,17Z)-2OH(5S,6R)/20:5(5Z,8Z,11Z,14Z,17Z)); PC(20:4(8Z,11Z,14Z,17Z)-2OH(5S,6R)/22:0); PC(20:4(8Z,11Z,14Z,17Z)-2OH(5S,6R)/22:1(13Z)); PC(20:4(8Z,11Z,14Z,17Z)-2OH(5S,6R)/22:2(13Z,16Z)); PC(20:4(8Z,11Z,14Z,17Z)-2OH(5S,6R)/22:3(10Z,13Z,16Z)); PC(20:4(8Z,11Z,14Z,17Z)-2OH(5S,6R)/22:4(7Z,10Z,13Z,16Z)); PC(20:4(8Z,11Z,14Z,17Z)-2OH(5S,6R)/22:5(4Z,7Z,10Z,13Z,16Z)); PC(20:4(8Z,11Z,14Z,17Z)-2OH(5S,6R)/22:5(7Z,10Z,13Z,16Z,19Z)); PC(20:4(8Z,11Z,14Z,17Z)-2OH(5S,6R)/22:6(4Z,7Z,10Z,13Z,16Z,19Z)); PC(20:4(8Z,11Z,14Z,17Z)-2OH(5S,6R)/24:0); PC(20:4(8Z,11Z,14Z,17Z)-2OH(5S,6R)/24:1(15Z)); PC(20:4(8Z,11Z,14Z,17Z)-2OH(5S,6R)/2:0); PC(20:4(8Z,11Z,14Z,17Z)-2OH(5S,6R)/DiMe(11,3)); PC(20:4(8Z,11Z,14Z,17Z)-2OH(5S,6R)/DiMe(11,5)); PC(20:4(8Z,11Z,14Z,17Z)-2OH(5S,6R)/DiMe(13,5)); PC(20:4(8Z,11Z,14Z,17Z)-2OH(5S,6R)/DiMe(9,3)); PC(20:4(8Z,11Z,14Z,17Z)-2OH(5S,6R)/DiMe(9,5)); PC(20:4(8Z,11Z,14Z,17Z)-2OH(5S,6R)/P-16:0); PC(20:4(8Z,11Z,14Z,17Z)-2OH(5S,6R)/P-18:0); PC(20:4(8Z,11Z,14Z,17Z)-2OH(5S,6R)/P-18:1(11Z)); PC(20:4(8Z,11Z,14Z,17Z)-2OH(5S,6R)/P-18:1(9Z)); PC(20:4(8Z,11Z,14Z,17Z)/18:1(12Z)-2OH(9,10)); PC(20:4(8Z,11Z,14Z,17Z)/18:1(12Z)-O(9S,10R)); PC(20:4(8Z,11Z,14Z,17Z)/18:1(9Z)-O(12,13)); PC(20:4(8Z,11Z,14Z,17Z)/18:2(10E,12Z)+=O(9)); PC(20:4(8Z,11Z,14Z,17Z)/18:2(9Z,11E)+=O(13)); PC(20:4(8Z,11Z,14Z,17Z)/18:3(10,12,15)-OH(9)); PC(20:4(8Z,11Z,14Z,17Z)/18:3(9,11,15)-OH(13)); PC(20:4(8Z,11Z,14Z,17Z)/20:3(5Z,11Z,14Z)-O(8,9)); PC(20:4(8Z,11Z,14Z,17Z)/20:3(5Z,8Z,11Z)-O(14R,15S)); PC(20:4(8Z,11Z,14Z,17Z)/20:3(5Z,8Z,14Z)-O(11S,12R)); PC(20:4(8Z,11Z,14Z,17Z)/20:3(6,8,11)-OH(5)); PC(20:4(8Z,11Z,14Z,17Z)/20:3(8Z,11Z,14Z)-2OH(5,6)); PC(20:4(8Z,11Z,14Z,17Z)/20:3(8Z,11Z,14Z)-O(5,6)); PC(20:4(8Z,11Z,14Z,17Z)/20:4(5E,8Z,12Z,14Z)-OH(11R)); PC(20:4(8Z,11Z,14Z,17Z)/20:4(5Z,7E,11Z,14Z)-OH(9)); PC(20:4(8Z,11Z,14Z,17Z)/20:4(5Z,8Z,10E,14Z)-OH(12S)); PC(20:4(8Z,11Z,14Z,17Z)/20:4(5Z,8Z,11Z,13E)+=O(15)); PC(20:4(8Z,11Z,14Z,17Z)/20:4(5Z,8Z,11Z,13E)-OH(15S)); PC(20:4(8Z,11Z,14Z,17Z)/20:4(5Z,8Z,11Z,14Z)-OH(16R)); PC(20:4(8Z,11Z,14Z,17Z)/20:4(5Z,8Z,11Z,14Z)-OH(17)); PC(20:4(8Z,11Z,14Z,17Z)/20:4(5Z,8Z,11Z,14Z)-OH(18R)); PC(20:4(8Z,11Z,14Z,17Z)/20:4(5Z,8Z,11Z,14Z)-OH(19S)); PC(20:4(8Z,11Z,14Z,17Z)/20:4(5Z,8Z,11Z,14Z)-OH(20)); PC(20:4(8Z,11Z,14Z,17Z)/20:4(6E,8Z,11Z,13E)-2OH(5S,15S)); PC(20:4(8Z,11Z,14Z,17Z)/20:4(6E,8Z,11Z,14Z)+=O(5)); PC(20:4(8Z,11Z,14Z,17Z)/20:4(6E,8Z,11Z,14Z)-OH(5S)); PC(20:4(8Z,11Z,14Z,17Z)/20:4(6Z,8E,10E,14Z)-2OH(5S,12R)); PC(20:4(8Z,11Z,14Z,17Z)/20:4(7E,9E,11Z,13E)-3OH(5S,6R,15S)); PC(20:4(8Z,11Z,14Z,17Z)/20:4(8Z,11Z,14Z,17Z)-2OH(5S,6R)); PC(20:4(8Z,11Z,14Z,17Z)/20:5(5Z,8Z,10E,14Z,17Z)-OH(12)); PC(20:4(8Z,11Z,14Z,17Z)/20:5(5Z,8Z,11Z,14Z,16E)-OH(18)); PC(20:4(8Z,11Z,14Z,17Z)/20:5(5Z,8Z,11Z,14Z,16E)-OH(18R)); PC(20:4(8Z,11Z,14Z,17Z)/20:5(6E,8Z,11Z,14Z,17Z)-OH(5)); PC(20:4(8Z,11Z,14Z,17Z)/20:5(7Z,9Z,11E,13E,17Z)-3OH(5,6,15)); PC(20:4(8Z,11Z,14Z,17Z)/22:5(4Z,7Z,10Z,13Z,19Z)-O(16,17)); PC(20:4(8Z,11Z,14Z,17Z)/22:6(4Z,7Z,10Z,12E,16Z,19Z)-OH(14)); PC(20:4(8Z,11Z,14Z,17Z)/22:6(4Z,7Z,10Z,13E,15E,19Z)-OH(17)); PC(20:4(8Z,11Z,14Z,17Z)/22:6(4Z,7Z,11E,13Z,15E,19Z)-2OH(10S,17)); PC(20:4(8Z,11Z,14Z,17Z)/22:6(4Z,8Z,10Z,13Z,16Z,19Z)-OH(7)); PC(20:4(8Z,11Z,14Z,17Z)/22:6(5Z,7Z,10Z,13Z,16Z,19Z)-OH(4)); PC(20:4(8Z,11Z,14Z,17Z)/22:6(5Z,8E,10Z,13Z,15E,19Z)-2OH(7S, 17S)); PC(20:4(8Z,11Z,14Z,17Z)/5-iso PGF2VI); PC(20:4(8Z,11Z,14Z,17Z)/6 keto-PGF1alpha); PC(20:4(8Z,11Z,14Z,17Z)/LTE4); PC(20:4(8Z,11Z,14Z,17Z)/PGD1); PC(20:4(8Z,11Z,14Z,17Z)/PGD2); PC(20:4(8Z,11Z,14Z,17Z)/PGE1); PC(20:4(8Z,11Z,14Z,17Z)/PGE2); PC(20:4(8Z,11Z,14Z,17Z)/PGF1alpha); PC(20:4(8Z,11Z,14Z,17Z)/PGF2alpha); PC(20:4(8Z,11Z,14Z,17Z)/PGJ2); PC(20:4(8Z,11Z,14Z,17Z)/TXB2); PC(20:5(5Z,8Z,10E,14Z,17Z)-OH(12)/14:0); PC(20:5(5Z,8Z,10E,14Z,17Z)-OH(12)/14:1(9Z)); PC(20:5(5Z,8Z,10E,14Z,17Z)-OH(12)/15:0); PC(20:5(5Z,8Z,10E,14Z,17Z)-OH(12)/16:0); PC(20:5(5Z,8Z,10E,14Z,17Z)-OH(12)/16:1(9Z)); PC(20:5(5Z,8Z,10E,14Z,17Z)-OH(12)/17:0); PC(20:5(5Z,8Z,10E,14Z,17Z)-OH(12)/18:0); PC(20:5(5Z,8Z,10E,14Z,17Z)-OH(12)/18:1(11Z)); PC(20:5(5Z,8Z,10E,14Z,17Z)-OH(12)/18:1(9Z)); PC(20:5(5Z,8Z,10E,14Z,17Z)-OH(12)/18:2(9Z,12Z)); PC(20:5(5Z,8Z,10E,14Z,17Z)-OH(12)/18:3(6Z,9Z,12Z)); PC(20:5(5Z,8Z,10E,14Z,17Z)-OH(12)/18:3(9Z,12Z,15Z)); PC(20:5(5Z,8Z,10E,14Z,17Z)-OH(12)/18:4(6Z,9Z,12Z,15Z)); PC(20:5(5Z,8Z,10E,14Z,17Z)-OH(12)/20:0); PC(20:5(5Z,8Z,10E,14Z,17Z)-OH(12)/20:1(11Z)); PC(20:5(5Z,8Z,10E,14Z,17Z)-OH(12)/20:2(11Z,14Z)); PC(20:5(5Z,8Z,10E,14Z,17Z)-OH(12)/20:3(5Z,8Z,11Z)); PC(20:5(5Z,8Z,10E,14Z,17Z)-OH(12)/20:3(8Z,11Z,14Z)); PC(20:5(5Z,8Z,10E,14Z,17Z)-OH(12)/20:4(5Z,8Z,11Z,14Z)); PC(20:5(5Z,8Z,10E,14Z,17Z)-OH(12)/20:4(8Z,11Z,14Z,17Z)); PC(20:5(5Z,8Z,10E,14Z,17Z)-OH(12)/20:5(5Z,8Z,11Z,14Z,17Z)); PC(20:5(5Z,8Z,10E,14Z,17Z)-OH(12)/22:0); PC(20:5(5Z,8Z,10E,14Z,17Z)-OH(12)/22:1(13Z)); PC(20:5(5Z,8Z,10E,14Z,17Z)-OH(12)/22:2(13Z,16Z)); PC(20:5(5Z,8Z,10E,14Z,17Z)-OH(12)/22:3(10Z,13Z,16Z)); PC(20:5(5Z,8Z,10E,14Z,17Z)-OH(12)/22:4(7Z,10Z,13Z,16Z)); PC(20:5(5Z,8Z,10E,14Z,17Z)-OH(12)/22:5(4Z,7Z,10Z,13Z,16Z)); PC(20:5(5Z,8Z,10E,14Z,17Z)-OH(12)/22:5(7Z,10Z,13Z,16Z,19Z)); PC(20:5(5Z,8Z,10E,14Z,17Z)-OH(12)/22:6(4Z,7Z,10Z,13Z,16Z,19Z)); PC(20:5(5Z,8Z,10E,14Z,17Z)-OH(12)/24:0); PC(20:5(5Z,8Z,10E,14Z,17Z)-OH(12)/24:1(15Z)); PC(20:5(5Z,8Z,10E,14Z,17Z)-OH(12)/2:0); PC(20:5(5Z,8Z,10E,14Z,17Z)-OH(12)/DiMe(11,3)); PC(20:5(5Z,8Z,10E,14Z,17Z)-OH(12)/DiMe(11,5)); PC(20:5(5Z,8Z,10E,14Z,17Z)-OH(12)/DiMe(13,5)); PC(20:5(5Z,8Z,10E,14Z,17Z)-OH(12)/DiMe(9,3)); PC(20:5(5Z,8Z,10E,14Z,17Z)-OH(12)/DiMe(9,5)); PC(20:5(5Z,8Z,10E,14Z,17Z)-OH(12)/P-16:0); PC(20:5(5Z,8Z,10E,14Z,17Z)-OH(12)/P-18:0); PC(20:5(5Z,8Z,10E,14Z,17Z)-OH(12)/P-18:1(11Z)); PC(20:5(5Z,8Z,10E,14Z,17Z)-OH(12)/P-18:1(9Z)); PC(20:5(5Z,8Z,11Z,14Z,16E)-OH(18)/14:0); PC(20:5(5Z,8Z,11Z,14Z,16E)-OH(18)/14:1(9Z)); PC(20:5(5Z,8Z,11Z,14Z,16E)-OH(18)/15:0); PC(20:5(5Z,8Z,11Z,14Z,16E)-OH(18)/16:0); PC(20:5(5Z,8Z,11Z,14Z,16E)-OH(18)/16:1(9Z)); PC(20:5(5Z,8Z,11Z,14Z,16E)-OH(18)/17:0); PC(20:5(5Z,8Z,11Z,14Z,16E)-OH(18)/18:0); PC(20:5(5Z,8Z,11Z,14Z,16E)-OH(18)/18:1(11Z)); PC(20:5(5Z,8Z,11Z,14Z,16E)-OH(18)/18:1(9Z)); PC(20:5(5Z,8Z,11Z,14Z,16E)-OH(18)/18:2(9Z,12Z)); PC(20:5(5Z,8Z,11Z,14Z,16E)-OH(18)/18:3(6Z,9Z,12Z)); PC(20:5(5Z,8Z,11Z,14Z,16E)-OH(18)/18:3(9Z,12Z,15Z)); PC(20:5(5Z,8Z,11Z,14Z,16E)-OH(18)/18:4(6Z,9Z,12Z,15Z)); PC(20:5(5Z,8Z,11Z,14Z,16E)-OH(18)/20:0); PC(20:5(5Z,8Z,11Z,14Z,16E)-OH(18)/20:1(11Z)); PC(20:5(5Z,8Z,11Z,14Z,16E)-OH(18)/20:2(11Z,14Z)); PC(20:5(5Z,8Z,11Z,14Z,16E)-OH(18)/20:3(5Z,8Z,11Z)); PC(20:5(5Z,8Z,11Z,14Z,16E)-OH(18)/20:3(8Z,11Z,14Z)); PC(20:5(5Z,8Z,11Z,14Z,16E)-OH(18)/20:4(5Z,8Z,11Z,14Z)); PC(20:5(5Z,8Z,11Z,14Z,16E)-OH(18)/20:4(8Z,11Z,14Z,17Z)); PC(20:5(5Z,8Z,11Z,14Z,16E)-OH(18)/20:5(5Z,8Z,11Z,14Z,17Z)); PC(20:5(5Z,8Z,11Z,14Z,16E)-OH(18)/22:0); PC(20:5(5Z,8Z,11Z,14Z,16E)-OH(18)/22:1(13Z)); PC(20:5(5Z,8Z,11Z,14Z,16E)-OH(18)/22:2(13Z,16Z)); PC(20:5(5Z,8Z,11Z,14Z,16E)-OH(18)/22:3(10Z,13Z,16Z)); PC(20:5(5Z,8Z,11Z,14Z,16E)-OH(18)/22:4(7Z,10Z,13Z,16Z)); PC(20:5(5Z,8Z,11Z,14Z,16E)-OH(18)/22:5(4Z,7Z,10Z,13Z,16Z)); PC(20:5(5Z,8Z,11Z,14Z,16E)-OH(18)/22:5(7Z,10Z,13Z,16Z,19Z)); PC(20:5(5Z,8Z,11Z,14Z,16E)-OH(18)/22:6(4Z,7Z,10Z,13Z,16Z,19Z)); PC(20:5(5Z,8Z,11Z,14Z,16E)-OH(18)/24:0); PC(20:5(5Z,8Z,11Z,14Z,16E)-OH(18)/24:1(15Z)); PC(20:5(5Z,8Z,11Z,14Z,16E)-OH(18)/2:0); PC(20:5(5Z,8Z,11Z,14Z,16E)-OH(18)/DiMe(11,3)); PC(20:5(5Z,8Z,11Z,14Z,16E)-OH(18)/DiMe(11,5)); PC(20:5(5Z,8Z,11Z,14Z,16E)-OH(18)/DiMe(13,5)); PC(20:5(5Z,8Z,11Z,14Z,16E)-OH(18)/DiMe(9,3)); PC(20:5(5Z,8Z,11Z,14Z,16E)-OH(18)/DiMe(9,5)); PC(20:5(5Z,8Z,11Z,14Z,16E)-OH(18)/P-16:0); PC(20:5(5Z,8Z,11Z,14Z,16E)-OH(18)/P-18:0); PC(20:5(5Z,8Z,11Z,14Z,16E)-OH(18)/P-18:1(11Z)); PC(20:5(5Z,8Z,11Z,14Z,16E)-OH(18)/P-18:1(9Z)); PC(20:5(5Z,8Z,11Z,14Z,16E)-OH(18R)/14:0); PC(20:5(5Z,8Z,11Z,14Z,16E)-OH(18R)/14:1(9Z)); PC(20:5(5Z,8Z,11Z,14Z,16E)-OH(18R)/15:0); PC(20:5(5Z,8Z,11Z,14Z,16E)-OH(18R)/16:0); PC(20:5(5Z,8Z,11Z,14Z,16E)-OH(18R)/16:1(9Z)); PC(20:5(5Z,8Z,11Z,14Z,16E)-OH(18R)/17:0); PC(20:5(5Z,8Z,11Z,14Z,16E)-OH(18R)/18:0); PC(20:5(5Z,8Z,11Z,14Z,16E)-OH(18R)/18:1(11Z)); PC(20:5(5Z,8Z,11Z,14Z,16E)-OH(18R)/18:1(9Z)); PC(20:5(5Z,8Z,11Z,14Z,16E)-OH(18R)/18:2(9Z,12Z)); PC(20:5(5Z,8Z,11Z,14Z,16E)-OH(18R)/18:3(6Z,9Z,12Z)); PC(20:5(5Z,8Z,11Z,14Z,16E)-OH(18R)/18:3(9Z,12Z,15Z)); PC(20:5(5Z,8Z,11Z,14Z,16E)-OH(18R)/18:4(6Z,9Z,12Z,15Z)); PC(20:5(5Z,8Z,11Z,14Z,16E)-OH(18R)/20:0); PC(20:5(5Z,8Z,11Z,14Z,16E)-OH(18R)/20:1(11Z)); PC(20:5(5Z,8Z,11Z,14Z,16E)-OH(18R)/20:2(11Z,14Z)); PC(20:5(5Z,8Z,11Z,14Z,16E)-OH(18R)/20:3(5Z,8Z,11Z)); PC(20:5(5Z,8Z,11Z,14Z,16E)-OH(18R)/20:3(8Z,11Z,14Z)); PC(20:5(5Z,8Z,11Z,14Z,16E)-OH(18R)/20:4(5Z,8Z,11Z,14Z)); PC(20:5(5Z,8Z,11Z,14Z,16E)-OH(18R)/20:4(8Z,11Z,14Z,17Z)); PC(20:5(5Z,8Z,11Z,14Z,16E)-OH(18R)/20:5(5Z,8Z,11Z,14Z,17Z)); PC(20:5(5Z,8Z,11Z,14Z,16E)-OH(18R)/22:0); PC(20:5(5Z,8Z,11Z,14Z,16E)-OH(18R)/22:1(13Z)); PC(20:5(5Z,8Z,11Z,14Z,16E)-OH(18R)/22:2(13Z,16Z)); PC(20:5(5Z,8Z,11Z,14Z,16E)-OH(18R)/22:3(10Z,13Z,16Z)); PC(20:5(5Z,8Z,11Z,14Z,16E)-OH(18R)/22:4(7Z,10Z,13Z,16Z)); PC(20:5(5Z,8Z,11Z,14Z,16E)-OH(18R)/22:5(4Z,7Z,10Z,13Z,16Z)); PC(20:5(5Z,8Z,11Z,14Z,16E)-OH(18R)/22:5(7Z,10Z,13Z,16Z,19Z)); PC(20:5(5Z,8Z,11Z,14Z,16E)-OH(18R)/22:6(4Z,7Z,10Z,13Z,16Z,19Z)); PC(20:5(5Z,8Z,11Z,14Z,16E)-OH(18R)/24:0); PC(20:5(5Z,8Z,11Z,14Z,16E)-OH(18R)/24:1(15Z)); PC(20:5(5Z,8Z,11Z,14Z,16E)-OH(18R)/2:0); PC(20:5(5Z,8Z,11Z,14Z,16E)-OH(18R)/DiMe(11,3)); PC(20:5(5Z,8Z,11Z,14Z,16E)-OH(18R)/DiMe(11,5)); PC(20:5(5Z,8Z,11Z,14Z,16E)-OH(18R)/DiMe(13,5)); PC(20:5(5Z,8Z,11Z,14Z,16E)-OH(18R)/DiMe(9,3)); PC(20:5(5Z,8Z,11Z,14Z,16E)-OH(18R)/DiMe(9,5)); PC(20:5(5Z,8Z,11Z,14Z,16E)-OH(18R)/P-16:0); PC(20:5(5Z,8Z,11Z,14Z,16E)-OH(18R)/P-18:0); PC(20:5(5Z,8Z,11Z,14Z,16E)-OH(18R)/P-18:1(11Z)); PC(20:5(5Z,8Z,11Z,14Z,16E)-OH(18R)/P-18:1(9Z)); PC(20:5(5Z,8Z,11Z,14Z,17Z)/18:1(12Z)-2OH(9,10)); PC(20:5(5Z,8Z,11Z,14Z,17Z)/18:1(12Z)-O(9S,10R)); PC(20:5(5Z,8Z,11Z,14Z,17Z)/18:1(9Z)-O(12,13)); PC(20:5(5Z,8Z,11Z,14Z,17Z)/18:2(10E,12Z)+=O(9)); PC(20:5(5Z,8Z,11Z,14Z,17Z)/18:2(9Z,11E)+=O(13)); PC(20:5(5Z,8Z,11Z,14Z,17Z)/18:3(10,12,15)-OH(9)); PC(20:5(5Z,8Z,11Z,14Z,17Z)/18:3(9,11,15)-OH(13)); PC(20:5(5Z,8Z,11Z,14Z,17Z)/20:3(5Z,11Z,14Z)-O(8,9)); PC(20:5(5Z,8Z,11Z,14Z,17Z)/20:3(5Z,8Z,11Z)-O(14R,15S)); PC(20:5(5Z,8Z,11Z,14Z,17Z)/20:3(5Z,8Z,14Z)-O(11S,12R)); PC(20:5(5Z,8Z,11Z,14Z,17Z)/20:3(6,8,11)-OH(5)); PC(20:5(5Z,8Z,11Z,14Z,17Z)/20:3(8Z,11Z,14Z)-2OH(5,6)); PC(20:5(5Z,8Z,11Z,14Z,17Z)/20:3(8Z,11Z,14Z)-O(5,6)); PC(20:5(5Z,8Z,11Z,14Z,17Z)/20:4(5E,8Z,12Z,14Z)-OH(11R)); PC(20:5(5Z,8Z,11Z,14Z,17Z)/20:4(5Z,7E,11Z,14Z)-OH(9)); PC(20:5(5Z,8Z,11Z,14Z,17Z)/20:4(5Z,8Z,10E,14Z)-OH(12S)); PC(20:5(5Z,8Z,11Z,14Z,17Z)/20:4(5Z,8Z,11Z,13E)+=O(15)); PC(20:5(5Z,8Z,11Z,14Z,17Z)/20:4(5Z,8Z,11Z,13E)-OH(15S)); PC(20:5(5Z,8Z,11Z,14Z,17Z)/20:4(5Z,8Z,11Z,14Z)-OH(16R)); PC(20:5(5Z,8Z,11Z,14Z,17Z)/20:4(5Z,8Z,11Z,14Z)-OH(17)); PC(20:5(5Z,8Z,11Z,14Z,17Z)/20:4(5Z,8Z,11Z,14Z)-OH(18R)); PC(20:5(5Z,8Z,11Z,14Z,17Z)/20:4(5Z,8Z,11Z,14Z)-OH(19S)); PC(20:5(5Z,8Z,11Z,14Z,17Z)/20:4(5Z,8Z,11Z,14Z)-OH(20)); PC(20:5(5Z,8Z,11Z,14Z,17Z)/20:4(6E,8Z,11Z,13E)-2OH(5S,15S)); PC(20:5(5Z,8Z,11Z,14Z,17Z)/20:4(6E,8Z,11Z,14Z)+=O(5)); PC(20:5(5Z,8Z,11Z,14Z,17Z)/20:4(6E,8Z,11Z,14Z)-OH(5S)); PC(20:5(5Z,8Z,11Z,14Z,17Z)/20:4(6Z,8E,10E,14Z)-2OH(5S,12R)); PC(20:5(5Z,8Z,11Z,14Z,17Z)/20:4(7E,9E,11Z,13E)-3OH(5S,6R,15S)); PC(20:5(5Z,8Z,11Z,14Z,17Z)/20:4(8Z,11Z,14Z,17Z)-2OH(5S,6R)); PC(20:5(5Z,8Z,11Z,14Z,17Z)/20:5(5Z,8Z,10E,14Z,17Z)-OH(12)); PC(20:5(5Z,8Z,11Z,14Z,17Z)/20:5(5Z,8Z,11Z,14Z,16E)-OH(18)); PC(20:5(5Z,8Z,11Z,14Z,17Z)/20:5(5Z,8Z,11Z,14Z,16E)-OH(18R)); PC(20:5(5Z,8Z,11Z,14Z,17Z)/20:5(6E,8Z,11Z,14Z,17Z)-OH(5)); PC(20:5(5Z,8Z,11Z,14Z,17Z)/20:5(7Z,9Z,11E,13E,17Z)-3OH(5,6,15)); PC(20:5(5Z,8Z,11Z,14Z,17Z)/22:5(4Z,7Z,10Z,13Z,19Z)-O(16,17)); PC(20:5(5Z,8Z,11Z,14Z,17Z)/22:6(4Z,7Z,10Z,12E,16Z,19Z)-OH(14)); PC(20:5(5Z,8Z,11Z,14Z,17Z)/22:6(4Z,7Z,10Z,13E,15E,19Z)-OH(17)); PC(20:5(5Z,8Z,11Z,14Z,17Z)/22:6(4Z,7Z,11E,13Z,15E,19Z)-2OH(10S,17)); PC(20:5(5Z,8Z,11Z,14Z,17Z)/22:6(4Z,8Z,10Z,13Z,16Z,19Z)-OH(7)); PC(20:5(5Z,8Z,11Z,14Z,17Z)/22:6(5Z,7Z,10Z,13Z,16Z,19Z)-OH(4)); PC(20:5(5Z,8Z,11Z,14Z,17Z)/22:6(5Z,8E,10Z,13Z,15E,19Z)-2OH(7S, 17S)); PC(20:5(5Z,8Z,11Z,14Z,17Z)/5-iso PGF2VI); PC(20:5(5Z,8Z,11Z,14Z,17Z)/6 keto-PGF1alpha); PC(20:5(5Z,8Z,11Z,14Z,17Z)/LTE4); PC(20:5(5Z,8Z,11Z,14Z,17Z)/PGD1); PC(20:5(5Z,8Z,11Z,14Z,17Z)/PGD2); PC(20:5(5Z,8Z,11Z,14Z,17Z)/PGE1); PC(20:5(5Z,8Z,11Z,14Z,17Z)/PGE2); PC(20:5(5Z,8Z,11Z,14Z,17Z)/PGF1alpha); PC(20:5(5Z,8Z,11Z,14Z,17Z)/PGF2alpha); PC(20:5(5Z,8Z,11Z,14Z,17Z)/PGJ2); PC(20:5(5Z,8Z,11Z,14Z,17Z)/TXB2); PC(20:5(6E,8Z,11Z,14Z,17Z)-OH(5)/14:0); PC(20:5(6E,8Z,11Z,14Z,17Z)-OH(5)/14:1(9Z)); PC(20:5(6E,8Z,11Z,14Z,17Z)-OH(5)/15:0); PC(20:5(6E,8Z,11Z,14Z,17Z)-OH(5)/16:0); PC(20:5(6E,8Z,11Z,14Z,17Z)-OH(5)/16:1(9Z)); PC(20:5(6E,8Z,11Z,14Z,17Z)-OH(5)/17:0); PC(20:5(6E,8Z,11Z,14Z,17Z)-OH(5)/18:0); PC(20:5(6E,8Z,11Z,14Z,17Z)-OH(5)/18:1(11Z)); PC(20:5(6E,8Z,11Z,14Z,17Z)-OH(5)/18:1(9Z)); PC(20:5(6E,8Z,11Z,14Z,17Z)-OH(5)/18:2(9Z,12Z)); PC(20:5(6E,8Z,11Z,14Z,17Z)-OH(5)/18:3(6Z,9Z,12Z)); PC(20:5(6E,8Z,11Z,14Z,17Z)-OH(5)/18:3(9Z,12Z,15Z)); PC(20:5(6E,8Z,11Z,14Z,17Z)-OH(5)/18:4(6Z,9Z,12Z,15Z)); PC(20:5(6E,8Z,11Z,14Z,17Z)-OH(5)/20:0); PC(20:5(6E,8Z,11Z,14Z,17Z)-OH(5)/20:1(11Z)); PC(20:5(6E,8Z,11Z,14Z,17Z)-OH(5)/20:2(11Z,14Z)); PC(20:5(6E,8Z,11Z,14Z,17Z)-OH(5)/20:3(5Z,8Z,11Z)); PC(20:5(6E,8Z,11Z,14Z,17Z)-OH(5)/20:3(8Z,11Z,14Z)); PC(20:5(6E,8Z,11Z,14Z,17Z)-OH(5)/20:4(5Z,8Z,11Z,14Z)); PC(20:5(6E,8Z,11Z,14Z,17Z)-OH(5)/20:4(8Z,11Z,14Z,17Z)); PC(20:5(6E,8Z,11Z,14Z,17Z)-OH(5)/20:5(5Z,8Z,11Z,14Z,17Z)); PC(20:5(6E,8Z,11Z,14Z,17Z)-OH(5)/22:0); PC(20:5(6E,8Z,11Z,14Z,17Z)-OH(5)/22:1(13Z)); PC(20:5(6E,8Z,11Z,14Z,17Z)-OH(5)/22:2(13Z,16Z)); PC(20:5(6E,8Z,11Z,14Z,17Z)-OH(5)/22:3(10Z,13Z,16Z)); PC(20:5(6E,8Z,11Z,14Z,17Z)-OH(5)/22:4(7Z,10Z,13Z,16Z)); PC(20:5(6E,8Z,11Z,14Z,17Z)-OH(5)/22:5(4Z,7Z,10Z,13Z,16Z)); PC(20:5(6E,8Z,11Z,14Z,17Z)-OH(5)/22:5(7Z,10Z,13Z,16Z,19Z)); PC(20:5(6E,8Z,11Z,14Z,17Z)-OH(5)/22:6(4Z,7Z,10Z,13Z,16Z,19Z)); PC(20:5(6E,8Z,11Z,14Z,17Z)-OH(5)/24:0); PC(20:5(6E,8Z,11Z,14Z,17Z)-OH(5)/24:1(15Z)); PC(20:5(6E,8Z,11Z,14Z,17Z)-OH(5)/2:0); PC(20:5(6E,8Z,11Z,14Z,17Z)-OH(5)/DiMe(11,3)); PC(20:5(6E,8Z,11Z,14Z,17Z)-OH(5)/DiMe(11,5)); PC(20:5(6E,8Z,11Z,14Z,17Z)-OH(5)/DiMe(13,5)); PC(20:5(6E,8Z,11Z,14Z,17Z)-OH(5)/DiMe(9,3)); PC(20:5(6E,8Z,11Z,14Z,17Z)-OH(5)/DiMe(9,5)); PC(20:5(6E,8Z,11Z,14Z,17Z)-OH(5)/P-16:0); PC(20:5(6E,8Z,11Z,14Z,17Z)-OH(5)/P-18:0); PC(20:5(6E,8Z,11Z,14Z,17Z)-OH(5)/P-18:1(11Z)); PC(20:5(6E,8Z,11Z,14Z,17Z)-OH(5)/P-18:1(9Z)); PC(20:5(7Z,9Z,11E,13E,17Z)-3OH(5,6,15)/14:0); PC(20:5(7Z,9Z,11E,13E,17Z)-3OH(5,6,15)/14:1(9Z)); PC(20:5(7Z,9Z,11E,13E,17Z)-3OH(5,6,15)/15:0); PC(20:5(7Z,9Z,11E,13E,17Z)-3OH(5,6,15)/16:0); PC(20:5(7Z,9Z,11E,13E,17Z)-3OH(5,6,15)/16:1(9Z)); PC(20:5(7Z,9Z,11E,13E,17Z)-3OH(5,6,15)/17:0); PC(20:5(7Z,9Z,11E,13E,17Z)-3OH(5,6,15)/18:0); PC(20:5(7Z,9Z,11E,13E,17Z)-3OH(5,6,15)/18:1(11Z)); PC(20:5(7Z,9Z,11E,13E,17Z)-3OH(5,6,15)/18:1(9Z)); PC(20:5(7Z,9Z,11E,13E,17Z)-3OH(5,6,15)/18:2(9Z,12Z)); PC(20:5(7Z,9Z,11E,13E,17Z)-3OH(5,6,15)/18:3(6Z,9Z,12Z)); PC(20:5(7Z,9Z,11E,13E,17Z)-3OH(5,6,15)/18:3(9Z,12Z,15Z)); PC(20:5(7Z,9Z,11E,13E,17Z)-3OH(5,6,15)/18:4(6Z,9Z,12Z,15Z)); PC(20:5(7Z,9Z,11E,13E,17Z)-3OH(5,6,15)/20:0); PC(20:5(7Z,9Z,11E,13E,17Z)-3OH(5,6,15)/20:1(11Z)); PC(20:5(7Z,9Z,11E,13E,17Z)-3OH(5,6,15)/20:2(11Z,14Z)); PC(20:5(7Z,9Z,11E,13E,17Z)-3OH(5,6,15)/20:3(5Z,8Z,11Z)); PC(20:5(7Z,9Z,11E,13E,17Z)-3OH(5,6,15)/20:3(8Z,11Z,14Z)); PC(20:5(7Z,9Z,11E,13E,17Z)-3OH(5,6,15)/20:4(5Z,8Z,11Z,14Z)); PC(20:5(7Z,9Z,11E,13E,17Z)-3OH(5,6,15)/20:4(8Z,11Z,14Z,17Z)); PC(20:5(7Z,9Z,11E,13E,17Z)-3OH(5,6,15)/20:5(5Z,8Z,11Z,14Z,17Z)); PC(20:5(7Z,9Z,11E,13E,17Z)-3OH(5,6,15)/22:0); PC(20:5(7Z,9Z,11E,13E,17Z)-3OH(5,6,15)/22:1(13Z)); PC(20:5(7Z,9Z,11E,13E,17Z)-3OH(5,6,15)/22:2(13Z,16Z)); PC(20:5(7Z,9Z,11E,13E,17Z)-3OH(5,6,15)/22:3(10Z,13Z,16Z)); PC(20:5(7Z,9Z,11E,13E,17Z)-3OH(5,6,15)/22:4(7Z,10Z,13Z,16Z)); PC(20:5(7Z,9Z,11E,13E,17Z)-3OH(5,6,15)/22:5(4Z,7Z,10Z,13Z,16Z)); PC(20:5(7Z,9Z,11E,13E,17Z)-3OH(5,6,15)/22:5(7Z,10Z,13Z,16Z,19Z)); PC(20:5(7Z,9Z,11E,13E,17Z)-3OH(5,6,15)/22:6(4Z,7Z,10Z,13Z,16Z,19Z)); PC(20:5(7Z,9Z,11E,13E,17Z)-3OH(5,6,15)/24:0); PC(20:5(7Z,9Z,11E,13E,17Z)-3OH(5,6,15)/24:1(15Z)); PC(20:5(7Z,9Z,11E,13E,17Z)-3OH(5,6,15)/2:0); PC(20:5(7Z,9Z,11E,13E,17Z)-3OH(5,6,15)/DiMe(11,3)); PC(20:5(7Z,9Z,11E,13E,17Z)-3OH(5,6,15)/DiMe(11,5)); PC(20:5(7Z,9Z,11E,13E,17Z)-3OH(5,6,15)/DiMe(13,5)); PC(20:5(7Z,9Z,11E,13E,17Z)-3OH(5,6,15)/DiMe(9,3)); PC(20:5(7Z,9Z,11E,13E,17Z)-3OH(5,6,15)/DiMe(9,5)); PC(20:5(7Z,9Z,11E,13E,17Z)-3OH(5,6,15)/P-16:0); PC(20:5(7Z,9Z,11E,13E,17Z)-3OH(5,6,15)/P-18:0); PC(20:5(7Z,9Z,11E,13E,17Z)-3OH(5,6,15)/P-18:1(11Z)); PC(20:5(7Z,9Z,11E,13E,17Z)-3OH(5,6,15)/P-18:1(9Z)); PC(22:0/18:1(12Z)-2OH(9,10)); PC(22:0/18:1(12Z)-O(9S,10R)); PC(22:0/18:1(9Z)-O(12,13)); PC(22:0/18:2(10E,12Z)+=O(9)); PC(22:0/18:2(9Z,11E)+=O(13)); PC(22:0/18:3(10,12,15)-OH(9)); PC(22:0/18:3(9,11,15)-OH(13)); PC(22:0/20:3(5Z,11Z,14Z)-O(8,9)); PC(22:0/20:3(5Z,8Z,11Z)-O(14R,15S)); PC(22:0/20:3(5Z,8Z,14Z)-O(11S,12R)); PC(22:0/20:3(6,8,11)-OH(5)); PC(22:0/20:3(8Z,11Z,14Z)-2OH(5,6)); PC(22:0/20:3(8Z,11Z,14Z)-O(5,6)); PC(22:0/20:4(5E,8Z,12Z,14Z)-OH(11R)); PC(22:0/20:4(5Z,7E,11Z,14Z)-OH(9)); PC(22:0/20:4(5Z,8Z,10E,14Z)-OH(12S)); PC(22:0/20:4(5Z,8Z,11Z,13E)+=O(15)); PC(22:0/20:4(5Z,8Z,11Z,13E)-OH(15S)); PC(22:0/20:4(5Z,8Z,11Z,14Z)-OH(16R)); PC(22:0/20:4(5Z,8Z,11Z,14Z)-OH(17)); PC(22:0/20:4(5Z,8Z,11Z,14Z)-OH(18R)); PC(22:0/20:4(5Z,8Z,11Z,14Z)-OH(19S)); PC(22:0/20:4(5Z,8Z,11Z,14Z)-OH(20)); PC(22:0/20:4(6E,8Z,11Z,13E)-2OH(5S,15S)); PC(22:0/20:4(6E,8Z,11Z,14Z)+=O(5)); PC(22:0/20:4(6E,8Z,11Z,14Z)-OH(5S)); PC(22:0/20:4(6Z,8E,10E,14Z)-2OH(5S,12R)); PC(22:0/20:4(7E,9E,11Z,13E)-3OH(5S,6R,15S)); PC(22:0/20:4(8Z,11Z,14Z,17Z)-2OH(5S,6R)); PC(22:0/20:5(5Z,8Z,10E,14Z,17Z)-OH(12)); PC(22:0/20:5(5Z,8Z,11Z,14Z,16E)-OH(18)); PC(22:0/20:5(5Z,8Z,11Z,14Z,16E)-OH(18R)); PC(22:0/20:5(6E,8Z,11Z,14Z,17Z)-OH(5)); PC(22:0/20:5(7Z,9Z,11E,13E,17Z)-3OH(5,6,15)); PC(22:0/22:5(4Z,7Z,10Z,13Z,19Z)-O(16,17)); PC(22:0/22:6(4Z,7Z,10Z,12E,16Z,19Z)-OH(14)); PC(22:0/22:6(4Z,7Z,10Z,13E,15E,19Z)-OH(17)); PC(22:0/22:6(4Z,7Z,11E,13Z,15E,19Z)-2OH(10S,17)); PC(22:0/22:6(4Z,8Z,10Z,13Z,16Z,19Z)-OH(7)); PC(22:0/22:6(5Z,7Z,10Z,13Z,16Z,19Z)-OH(4)); PC(22:0/22:6(5Z,8E,10Z,13Z,15E,19Z)-2OH(7S, 17S))